One subsystem of AGORA2 Escherichia coli P0301904 3, a genome-scale metabolic model of Escherichia coli P0301904 3, version 2.01: 3 reactions and 1 gene.

- H2O + 1D-myo-inositol 1-phosphate(2-) => myo-inositol + phosphate in the cytosol. Myo-Inositol 1-Phosphatase (EC 3.1.3.25), encoded by ECP03019043_RS10175.
- H2O + 1D-myo-inositol 3-phosphate(2-) => myo-inositol + phosphate in the cytosol. Myo-Inositol 3-Phosphatase (EC 3.1.3.25), encoded by ECP03019043_RS10175.
- H2O + 1D-myo-inositol 4-phosphate(2-) => myo-inositol + phosphate in the cytosol. Myo-Inositol 4-Phosphatase (EC 3.1.3.25), encoded by ECP03019043_RS10175.

Subsystem: Inositol phosphate metabolism